De Novo Triacylglycerol Biosynthesis TG(14:0/22:2(13Z,16Z)/18:2(9Z,12Z)) (SMP0016695, PW017570)

Organism: Homo sapiens
Category: Metabolic

Summary
A triglyceride (TG, triacylglycerol, TAG, or triacylglyceride) is an ester derived from glycerol and three fatty acids. Triglycerides are the main constituents of body fat in humans and other animals, as well as vegetable fat. They are also present in the blood to enable the bidirectional transference of adipose fat and blood glucose from the liver, and are a major component of human skin oils. (Wikipedia) De novo biosynthesis of triglycerides is also known as the phosphatidic acid pathway, and it is mainly associated with the liver and adipose tissue. All membrane-localized enzymes are coloured dark green in the image. First, dihydroxyacetone phosphate (or glycerone phosphate) from glycolysis is used by the cytosolic enzyme glycerol-3-phosphate dehydrogenase [NAD(+)] to synthesize sn-glycerol 3-phosphate. Second, the mitochondrial outer membrane enzyme glycerol-3-phosphate acyltransferase esterifies an acyl-group to the sn-1 position of sn-glycerol 3-phosphate to form 1-acyl-sn-glycerol 3-phosphate (lysophosphatidic acid or LPA). The next three steps are localized to the endoplasmic reticulum membrane. The enzyme 1-acyl-sn-glycerol-3-phosphate acyltransferase converts LPA into phosphatidic acid (1,2-diacyl-sn-glycerol 3-phosphate) by esterifying an acyl-group to the sn-2 position of the glycerol backbone. Next, magnesium-dependent phosphatidate phosphatase catalyzes the conversion of phosphatidic acid into diacylglycerol. Last, the enzyme diacylglycerol O-acyltransferase synthesizes triacylglycerol from diacylglycerol and a fatty acyl-CoA.

Proteins
Glycerol-3-phosphate acyltransferase 1, mitochondrial (GPAM, Q9HCL2); Glycerol-3-phosphate dehydrogenase [NAD(+)], cytoplasmic (GPD1, P21695); 1-acyl-sn-glycerol-3-phosphate acyltransferase alpha (AGPAT1, Q99943); Diacylglycerol O-acyltransferase 1 (DGAT1, O75907); Phosphatidate phosphatase LPIN1 (LPIN1, Q14693)

Metabolites
Coenzyme A; DG(14:0/22:2(13Z,16Z)/0:0); Dihydroxyacetone phosphate; Docosadienoyl-CoA; Glycerol 3-phosphate; Hydrogen Ion; LPA(14:0/0:0); Linoleoyl-CoA; NAD; NADH; PA(14:0/22:2(13Z,16Z)); Phosphate; TG(14:0/22:2(13Z,16Z)/18:2(9Z,12Z)); Tetradecanoyl-CoA; Water

Reactions and transport
1. NADH + Dihydroxyacetone phosphate + Hydrogen Ion => NAD + Glycerol 3-phosphate; catalysed by Glycerol-3-phosphate dehydrogenase [NAD(+)], cytoplasmic (GPD1)
2. Tetradecanoyl-CoA + Glycerol 3-phosphate => Coenzyme A + LPA(14:0/0:0); catalysed by Glycerol-3-phosphate acyltransferase 1, mitochondrial (GPAM)
3. LPA(14:0/0:0) + Docosadienoyl-CoA => Coenzyme A + PA(14:0/22:2(13Z,16Z)); catalysed by 1-acyl-sn-glycerol-3-phosphate acyltransferase alpha (AGPAT1)
4. Water + PA(14:0/22:2(13Z,16Z)) => Phosphate + DG(14:0/22:2(13Z,16Z)/0:0); catalysed by Phosphatidate phosphatase LPIN1 (LPIN1)
5. Linoleoyl-CoA + DG(14:0/22:2(13Z,16Z)/0:0) => Coenzyme A + TG(14:0/22:2(13Z,16Z)/18:2(9Z,12Z)); catalysed by Diacylglycerol O-acyltransferase 1 (DGAT1)

Linked pathways
Glycolysis via Dihydroxyacetone phosphate

References
PMID 18238778, PMID 21873652, PMID 16214399, PMID 8944226, PMID 24549054, PMID 7772607, PMID 14702039, PMID 17974005